KBase model GCF_900116045.1: Methane metabolism
Organism: Desulfovibrio piger
4 reactions and 8 genes.
The model file names no subsystems; reactions are grouped by the subsystem or pathway that their identifiers have in BiGG, VMH, KEGG or MetaCyc, so a group may be only a fragment of its pathway.

reaction | equation | compartment | EC | gene rule | PMID
rxn00549_c0: D-Fructose-1,6-bisphosphate 1-phosphohydrolase | H2O + D-fructose-1,6-bisphosphate → Phosphate + D-fructose-6-phosphate | cytosol | 3.1.3.11 | DESPIGER_RS05925 or DESPIGER_RS03525 | -
rxn00786_c0: D-fructose-1,6-bisphosphate D-glyceraldehyde-3-phosphate-lyase (glycerone-phosphate-forming) | D-fructose-1,6-bisphosphate ⇌ Glycerone-phosphate + Glyceraldehyde3-phosphate | cytosol | 4.1.2.13 | DESPIGER_RS08865 | -
rxn03126_c0: Coenzyme B:coenzyme M:methanophenazine oxidoreductase | H+ + CoM-S-S-CoB + Dihydromethanophenazine → CoM + HTP + Methanophenazine | cytosol | 1.8.98.1 | DESPIGER_RS08185 or DESPIGER_RS08190 or (DESPIGER_RS08030 and DESPIGER_RS08180) | -
rxn07307_c0: (2R)-O-phospho-3-sulfolactate sulfo-lyase | Phosphoenolpyruvate + Sulfite → (2R)-Phosphosulfolactate | cytosol | 4.4.1.19 | DESPIGER_RS10500 | -

Genes: DESPIGER_RS05925, DESPIGER_RS03525, DESPIGER_RS08865, DESPIGER_RS08185, DESPIGER_RS08190, DESPIGER_RS08030, DESPIGER_RS08180, DESPIGER_RS10500